Pseudomonas aeruginosa UCBPP-PA14 Glycans (ccomee/python-file): Histidine metabolism
Organism: Pseudomonas aeruginosa UCBPP-PA14
3 reactions and 3 genes.

1. Imidazolonepropionase (rxn01642), EC 3.5.2.7
   H2O + 4-Imidazolone-5-propanoate → N-Formimino-L-glutamate  (cytosol)
   Genes: hutI
   Rhea 23660, 23661; KEGG R02288; MetaNetX MNXR69293

2. Formimidoylglutamase (rxn01639), EC 3.5.3.8
   H2O + N-Formimino-L-glutamate → L-Glutamate + Formamide  (cytosol)
   Genes: hutG or hutG
   Rhea 22492, 22493; KEGG R02285; MetaNetX MNXR33152
   Note: *JAB 01/28/14 - SEED bounds wrong according to MetaCyc, switched irreversibility

3. Urocanase (rxn02085), EC 4.2.1.49
   4-Imidazolone-5-propanoate ⇌ H2O + Urocanate  (cytosol)
   Genes: hutU
   Rhea 13101, 13102; KEGG R02914; MetaNetX MNXR70063